miBC2022_Anaerotardibacter_muris_CLA_AA_M13-draft (thh32/MiMiC2): acetylene degradation
Organism: an organism or community that the file does not name
4 reactions and 8 genes.

1. acetyl-CoA:phosphate acetyltransferase (rxn00173_c0), EC 2.3.1.8
   Phosphate + Acetyl-CoA <-> CoA + Acetylphosphate  (cytosol)
   Genes: NODE_3_length_236490_cov_50.923722_196658_197632
   KEGG R00230; MetaNetX MNXR103319

2. ATP:acetate phosphotransferase (rxn00225_c0), EC 2.7.2.15, 2.7.2.1
   ATP + Acetate <-> ADP + Acetylphosphate  (cytosol)
   Genes: NODE_1_length_475860_cov_74.251346_102922_104127 or NODE_3_length_236490_cov_50.923722_112778_113968
   KEGG R00315; MetaNetX MNXR95269

3. Glycerol:NAD+ oxidoreductase (rxn00763_c0), EC 1.1.1.21, 1.1.1.139
   NAD + Glycerol <-> H+ + NADH + D-Glyceraldehyde  (cytosol)
   Genes: NODE_1_length_475860_cov_74.251346_313470_314249 or NODE_1_length_475860_cov_74.251346_74431_75231 or NODE_1_length_475860_cov_74.251346_69775_70548 or NODE_9_length_81827_cov_67.621713_72438_73238
   KEGG R01036; MetaNetX MNXR95709

4. Retinol:NAD+ oxidoreductase (rxn01530_c0), EC 1.1.1.105
   NAD + Retinol <-> H+ + NADH + Retinal  (cytosol)
   Genes: NODE_1_length_475860_cov_74.251346_80471_81286
   KEGG R02124; MetaNetX MNXR103439

Genes: NODE_3_length_236490_cov_50.923722_196658_197632, NODE_1_length_475860_cov_74.251346_102922_104127, NODE_3_length_236490_cov_50.923722_112778_113968, NODE_1_length_475860_cov_74.251346_313470_314249, NODE_1_length_475860_cov_74.251346_74431_75231, NODE_1_length_475860_cov_74.251346_69775_70548, NODE_9_length_81827_cov_67.621713_72438_73238, NODE_1_length_475860_cov_74.251346_80471_81286